A KEGG organism pathway
Organism: Campylobacter lari subsp. concheus LMG 11760 (Prokaryotes > Bacteria > Campylobacterota > Campylobacter)
Projected from a reference pathway through KEGG orthologs, so not all of it need apply to this organism.
Only part of this genome's gene assignments is listed here.

[Reaction sequence 1 (genes listed for only part of it)]
(1) 2-Oxoglutarate + Enzyme N6-(lipoyl)lysine => [Dihydrolipoyllysine-residue succinyltransferase] S-succinyldihydrolipoyllysine. Reaction R00621 then R03316 or R01700.
(2) [Dihydrolipoyllysine-residue succinyltransferase] S-succinyldihydrolipoyllysine <=> Succinyl-CoA + Enzyme N6-(dihydrolipoyl)lysine. Reaction R02570.
(3) Enzyme N6-(dihydrolipoyl)lysine <=> Enzyme N6-(lipoyl)lysine. Reaction R07618.
Alternative to steps 1-2: 2-Oxoglutarate <=> Succinyl-CoA. 2 Reduced ferredoxin + Succinyl-CoA + CO2 + 2 H+ <=> 2 Oxidized ferredoxin + 2-Oxoglutarate + CoA (R01197, EC 1.2.7.11, 1.2.7.3). Catalysed by 2-oxoglutarate/2-oxoacid ferredoxin oxidoreductase subunit alpha: oorA (CONCH_0832); 2-oxoglutarate/2-oxoacid ferredoxin oxidoreductase subunit beta: oorB (CONCH_0831); 2-oxoglutarate ferredoxin oxidoreductase subunit delta: oorD (CONCH_0833); 2-oxoglutarate ferredoxin oxidoreductase subunit gamma: oorC (CONCH_0830).
(4) Succinyl-CoA <=> Succinate. Reaction R00405 or R00432 or R00727 or R10343.
(5) Succinate <=> Fumarate. Quinone + Succinate <=> Hydroquinone + Fumarate (R02164, EC 1.3.5.1). Catalysed by succinate dehydrogenase flavoprotein subunit: frdA (CONCH_0342); succinate dehydrogenase iron-sulfur subunit: frdB (CONCH_0343); succinate dehydrogenase subunit C: frdC (CONCH_0341).
(6) Fumarate <=> (S)-Malate. (S)-Malate <=> Fumarate + H2O (R01082, EC 4.2.1.2). Catalysed by fumarate hydratase, class II: fumC (CONCH_0427).
(7) (S)-Malate => Oxaloacetate. (S)-Malate + NAD+ <=> Oxaloacetate + NADH + H+ (R00342, EC 1.1.1.37). Catalysed by malate dehydrogenase: mdh (CONCH_0834). Alternatively: (S)-Malate + Quinone <=> Oxaloacetate + Hydroquinone (R00361, EC 1.1.5.4). Catalysed by malate dehydrogenase (quinone): mqo (CONCH_0486).

[Further reactions]
Pyruvate <=> Acetyl-CoA. 2 Reduced ferredoxin + Acetyl-CoA + CO2 + 2 H+ <=> 2 Oxidized ferredoxin + Pyruvate + CoA (R01196, EC 1.2.7.1, 1.2.7.11). Catalysed by 2-oxoglutarate/2-oxoacid ferredoxin oxidoreductase subunit alpha: oorA; 2-oxoglutarate/2-oxoacid ferredoxin oxidoreductase subunit beta: oorB; pyruvate-ferredoxin/flavodoxin oxidoreductase: por (CONCH_0390).
Oxaloacetate => Phosphoenolpyruvate. ATP + Oxaloacetate <=> ADP + Phosphoenolpyruvate + CO2 (R00341, EC 4.1.1.49). Catalysed by phosphoenolpyruvate carboxykinase (ATP): pckA (CONCH_1156).
Pyruvate => Oxaloacetate. ATP + Pyruvate + HCO3- <=> ADP + Orthophosphate + Oxaloacetate (R00344, EC 6.4.1.1). Catalysed by pyruvate carboxylase subunit A: pycA (CONCH_0594); pyruvate carboxylase subunit B: pycB (CONCH_1157).

Name of this pathway: Citrate cycle (TCA cycle) - Campylobacter lari subsp. concheus LMG 11760
KEGG pathway cll00020
Class: Metabolism > Carbohydrate metabolism

[Modules complete in this genome]
Gluconeogenesis, oxaloacetate => fructose-6P (M00003)
Pyruvate oxidation, pyruvate => acetyl-CoA (M00307)
